A KEGG organism pathway
Organism: Rhizobium sp. SL42 (Prokaryotes > Bacteria > Alphaproteobacteria > Rhizobium)
Derived from the reference map by orthology, which does not show that the pathway is active here.
Only part of this genome's gene assignments is listed here.

Reactions:
- 3-Hydroxyanthranilate => Cinnavalininate. 2 3-Hydroxyanthranilate + 4 Oxygen <=> Cinnavalininate + 2 Superoxide + 2 Hydrogen peroxide + 2 H+ (R02670, EC 1.11.1.21). Catalysed by catalase-peroxidase: katG (IM739_06740).
- 3-Indoleacetonitrile => (Indol-3-yl)acetamide. (Indol-3-yl)acetamide <=> 3-Indoleacetonitrile + H2O (R04020, EC 4.2.1.84). Catalysed by nitrile hydratase subunit alpha: nthA (IM739_14465); nitrile hydratase subunit beta: nthB (IM739_14460).
- 2-Oxoadipate => Glutaryl-CoA. 2-Oxoadipate + CoA + NAD+ <=> Glutaryl-CoA + CO2 + NADH + H+ (R01933, EC 1.2.1.-). Catalysed by 2-oxoglutarate dehydrogenase E2 component (dihydrolipoamide succinyltransferase): odhB (IM739_01500).

Name of this pathway: Tryptophan metabolism - Rhizobium sp. SL42
KEGG pathway rhiu00380
Class: Metabolism > Amino acid metabolism
